A KEGG organism pathway
Organism: Escherichia coli O104:H4 2009EL-2071 (EAEC) (Prokaryotes > Bacteria > Enterobacteria > Escherichia)
The steps and any description are KEGG's general ones. This genome's genes are matched to them by orthology.

Reaction sequence 1:
Step 1: beta-D-Glucose 6-phosphate => D-Glucono-1,5-lactone 6-phosphate. beta-D-Glucose 6-phosphate + NADP+ <=> D-Glucono-1,5-lactone 6-phosphate + NADPH + H+ (R02736, EC 1.1.1.363, 1.1.1.49). Catalysed by glucose-6-phosphate 1-dehydrogenase: O3O_14950. Alternatively: beta-D-Glucose 6-phosphate + NAD+ <=> D-Glucono-1,5-lactone 6-phosphate + NADH + H+ (R10907, EC 1.1.1.363). Catalysed by glucose-6-phosphate 1-dehydrogenase: O3O_14950.
Step 2: D-Glucono-1,5-lactone 6-phosphate => 6-Phospho-D-gluconate. D-Glucono-1,5-lactone 6-phosphate + H2O <=> 6-Phospho-D-gluconate (R02035, EC 3.1.1.31). Catalysed by 6-phosphogluconolactonase: O3O_07455.
Step 3: 6-Phospho-D-gluconate => D-Ribulose 5-phosphate. 6-Phospho-D-gluconate + NADP+ <=> D-Ribulose 5-phosphate + CO2 + NADPH + H+ (R01528, EC 1.1.1.44). Catalysed by 6-phosphogluconate dehydrogenase: O3O_16350. Alternatively: 6-Phospho-D-gluconate + NAD+ <=> D-Ribulose 5-phosphate + CO2 + NADH + H+ (R10221, EC 1.1.1.343). Catalysed by 6-phosphogluconate dehydrogenase: O3O_16350.
Step 4: D-Ribulose 5-phosphate <=> D-Xylulose 5-phosphate (R01529, EC 5.1.3.1). Catalysed by ribulose-phosphate 3-epimerase: O3O_23510.
Step 5: From the product of step 3: D-Ribulose 5-phosphate <=> D-Ribose 5-phosphate. D-Ribose 5-phosphate <=> D-Ribulose 5-phosphate (R01056, EC 5.3.1.6). Catalysed by ribose 5-phosphate isomerase A: O3O_20750; ribose 5-phosphate isomerase B: O3O_01935.
Step 6: D-Ribose 5-phosphate + D-Xylulose 5-phosphate <=> Sedoheptulose 7-phosphate + D-Glyceraldehyde 3-phosphate. Sedoheptulose 7-phosphate + D-Glyceraldehyde 3-phosphate <=> D-Ribose 5-phosphate + D-Xylulose 5-phosphate (R01641, EC 2.2.1.1). Catalysed by transketolase: O3O_18525, O3O_20875.
Step 7: Sedoheptulose 7-phosphate + D-Glyceraldehyde 3-phosphate <=> D-Erythrose 4-phosphate + D-Fructose 6-phosphate (R08575, EC 2.2.1.2). Catalysed by transaldolase: O3O_03880, O3O_18520.
Step 8: D-Erythrose 4-phosphate + D-Xylulose 5-phosphate <=> D-Fructose 6-phosphate + D-Glyceraldehyde 3-phosphate. D-Fructose 6-phosphate + D-Glyceraldehyde 3-phosphate <=> D-Erythrose 4-phosphate + D-Xylulose 5-phosphate (R01067, EC 2.2.1.1). Catalysed by transketolase: O3O_18525, O3O_20875.
Step 9: D-Fructose 6-phosphate <=> alpha-D-Glucose 6-phosphate. alpha-D-Glucose 6-phosphate <=> D-Fructose 6-phosphate (R13199, EC 5.3.1.9). Catalysed by glucose-6-phosphate isomerase: pgi (O3O_01605).
Step 10: alpha-D-Glucose 6-phosphate <=> beta-D-Glucose 6-phosphate (R02739, EC 5.3.1.9). Catalysed by glucose-6-phosphate isomerase: pgi.

Reaction sequence 2:
Step 1: alpha-D-Glucose => alpha-D-Glucose 6-phosphate. ATP + alpha-D-Glucose <=> ADP + alpha-D-Glucose 6-phosphate (R01786, EC 2.7.1.2). Catalysed by glucokinase: glk (O3O_18220).
Step 2: alpha-D-Glucose 6-phosphate <=> D-Fructose 6-phosphate. Reaction R13199 (pgi), as in step 9 of reaction sequence 1.
Step 3: D-Fructose 6-phosphate => D-Fructose 1,6-bisphosphate. ATP + D-Fructose 6-phosphate <=> ADP + D-Fructose 1,6-bisphosphate (R00756, EC 2.7.1.11). Catalysed by 6-phosphofructokinase 1: O3O_01055; 6-phosphofructokinase 2: O3O_14265.
Step 4: D-Fructose 1,6-bisphosphate <=> Glycerone phosphate + D-Glyceraldehyde 3-phosphate (R01068, EC 4.1.2.13). Catalysed by fructose-bisphosphate aldolase, class II: O3O_20805; fructose-bisphosphate aldolase, class I: O3O_16660.
Step 5: Glycerone phosphate <=> D-Glyceraldehyde 3-phosphate. D-Glyceraldehyde 3-phosphate <=> Glycerone phosphate (R01015, EC 5.3.1.1). Catalysed by triosephosphate isomerase (TIM): tpiA (O3O_01070).
Step 6: D-Glyceraldehyde 3-phosphate <=> 3-Phospho-D-glyceroyl phosphate. D-Glyceraldehyde 3-phosphate + Orthophosphate + NAD+ <=> 3-Phospho-D-glyceroyl phosphate + NADH + H+ (R01061, EC 1.2.1.12). Catalysed by glyceraldehyde 3-phosphate dehydrogenase (phosphorylating): O3O_12215, gapA (O3O_14560).
Step 7: 3-Phospho-D-glyceroyl phosphate <=> 3-Phospho-D-glycerate. ATP + 3-Phospho-D-glycerate <=> ADP + 3-Phospho-D-glyceroyl phosphate (R01512, EC 2.7.2.3). Catalysed by phosphoglycerate kinase: pgk (O3O_20810).
Step 8: 3-Phospho-D-glycerate <=> 2-Phospho-D-glycerate. 2-Phospho-D-glycerate <=> 3-Phospho-D-glycerate (R01518, EC 5.4.2.11, 5.4.2.12). Catalysed by 2,3-bisphosphoglycerate-dependent phosphoglycerate mutase: gpmA (O3O_07395); 2,3-bisphosphoglycerate-independent phosphoglycerate mutase: O3O_24905; 2,3-bisphosphoglycerate-dependent phosphoglycerate mutase: O3O_03810.
Step 9: 2-Phospho-D-glycerate <=> Phosphoenolpyruvate. 2-Phospho-D-glycerate <=> Phosphoenolpyruvate + H2O (R00658, EC 4.2.1.11). Catalysed by enolase 1/2/3: eno (O3O_20035).
Step 10: Phosphoenolpyruvate => Pyruvate. ATP + Pyruvate <=> ADP + Phosphoenolpyruvate (R00200, EC 2.7.1.40). Catalysed by pyruvate kinase: O3O_13780, O3O_14965.

Reaction sequence 3:
Step 1: Acetyl-CoA + Oxaloacetate <=> Citrate. Citrate + CoA <=> Acetyl-CoA + H2O + Oxaloacetate (R00351, EC 2.3.3.1, 2.3.3.5). Catalysed by citrate synthase: gltA (O3O_07250); 2-methylcitrate synthase: O3O_05485.
Step 2: Citrate => Isocitrate. Citrate <=> cis-Aconitate + H2O (R01325, EC 4.2.1.3). Catalysed by aconitate hydratase: O3O_07475, O3O_11670; aconitate hydratase 2 / 2-methylisocitrate dehydratase: O3O_04410. Then: Isocitrate <=> cis-Aconitate + H2O (R01900, EC 4.2.1.3). Catalysed by aconitate hydratase: O3O_07475, O3O_11670; aconitate hydratase 2 / 2-methylisocitrate dehydratase: O3O_04410. Alternatively: Citrate <=> Isocitrate (R01324, EC 4.2.1.3). Catalysed by aconitate hydratase: O3O_07475, O3O_11670; aconitate hydratase 2 / 2-methylisocitrate dehydratase: O3O_04410.
Step 3: Isocitrate => 2-Oxoglutarate. Isocitrate + NADP+ <=> Oxalosuccinate + NADPH + H+ (R01899, EC 1.1.1.42). Catalysed by isocitrate dehydrogenase: O3O_10740. Then: Oxalosuccinate <=> 2-Oxoglutarate + CO2 (R00268, EC 1.1.1.42). Catalysed by isocitrate dehydrogenase: O3O_10740. Alternatively: Isocitrate + NADP+ <=> 2-Oxoglutarate + CO2 + NADPH + H+ (R00267, EC 1.1.1.42). Catalysed by isocitrate dehydrogenase: O3O_10740.
Step 4: 2-Oxoglutarate + Enzyme N6-(lipoyl)lysine => [Dihydrolipoyllysine-residue succinyltransferase] S-succinyldihydrolipoyllysine. 2-Oxoglutarate + Thiamin diphosphate <=> 3-Carboxy-1-hydroxypropyl-ThPP + CO2 (R00621, EC 1.2.4.2). Catalysed by 2-oxoglutarate dehydrogenase E1 component: sucA (O3O_07275). Then: 3-Carboxy-1-hydroxypropyl-ThPP + Enzyme N6-(lipoyl)lysine <=> [Dihydrolipoyllysine-residue succinyltransferase] S-succinyldihydrolipoyllysine + Thiamin diphosphate (R03316, EC 1.2.4.2). Catalysed by 2-oxoglutarate dehydrogenase E1 component: sucA. Alternatively: 2-Oxoglutarate + Enzyme N6-(lipoyl)lysine <=> [Dihydrolipoyllysine-residue succinyltransferase] S-succinyldihydrolipoyllysine + CO2 (R01700, EC 1.2.4.2). Catalysed by 2-oxoglutarate dehydrogenase E1 component: sucA.
Step 5: [Dihydrolipoyllysine-residue succinyltransferase] S-succinyldihydrolipoyllysine => Succinyl-CoA + Enzyme N6-(dihydrolipoyl)lysine. Succinyl-CoA + Enzyme N6-(dihydrolipoyl)lysine <=> CoA + [Dihydrolipoyllysine-residue succinyltransferase] S-succinyldihydrolipoyllysine (R02570, EC 2.3.1.61). Catalysed by 2-oxoglutarate dehydrogenase E2 component (dihydrolipoamide succinyltransferase): O3O_07280.
Step 6: Enzyme N6-(dihydrolipoyl)lysine => Enzyme N6-(lipoyl)lysine. Enzyme N6-(dihydrolipoyl)lysine + NAD+ <=> Enzyme N6-(lipoyl)lysine + NADH + H+ (R07618, EC 1.8.1.4). Catalysed by dihydrolipoyl dehydrogenase: O3O_04400.
Step 7: Succinyl-CoA <=> Succinate. ATP + Succinate + CoA <=> ADP + Orthophosphate + Succinyl-CoA (R00405, EC 6.2.1.5). Catalysed by succinyl-CoA synthetase alpha subunit: O3O_07290; succinyl-CoA synthetase beta subunit: sucC (O3O_07285).
Step 8: Succinate <=> Fumarate. Quinone + Succinate <=> Hydroquinone + Fumarate (R02164, EC 1.3.5.1). Catalysed by succinate dehydrogenase flavoprotein subunit: sdhA (O3O_07265); succinate dehydrogenase iron-sulfur subunit: sdhB (O3O_07270); succinate dehydrogenase cytochrome b subunit: sdhC (O3O_07255); succinate dehydrogenase membrane anchor subunit: sdhD (O3O_07260); succinate dehydrogenase flavoprotein subunit: O3O_02525; succinate dehydrogenase iron-sulfur subunit: O3O_02520; succinate dehydrogenase subunit C: O3O_02515; succinate dehydrogenase subunit D: O3O_02510.
Step 9: Fumarate <=> (S)-Malate. (S)-Malate <=> Fumarate + H2O (R01082, EC 4.2.1.2). Catalysed by fumarate hydratase, class I: O3O_02095, O3O_13460; fumarate hydratase, class II: fumC (O3O_13455).
Step 10: (S)-Malate => Oxaloacetate. (S)-Malate + NAD+ <=> Oxaloacetate + NADH + H+ (R00342, EC 1.1.1.37). Catalysed by malate dehydrogenase: O3O_22860. Alternatively: (S)-Malate + Quinone <=> Oxaloacetate + Hydroquinone (R00361, EC 1.1.5.4). Catalysed by malate dehydrogenase (quinone): O3O_17240.

Reaction sequence 4 (genes listed for only part of it):
Step 1: Oxaloacetate + Propanoyl-CoA <=> 2-Methylcitrate. 2-Methylcitrate + CoA <=> Propanoyl-CoA + Oxaloacetate + H2O (R00931, EC 2.3.3.5). Catalysed by 2-methylcitrate synthase: O3O_05485.
Step 2: 2-Methylcitrate => 2-Methyl-trans-aconitate. Reaction R11263. No gene is listed for this step.
Step 3: 2-Methyl-trans-aconitate => (Z)-But-2-ene-1,2,3-tricarboxylate. Reaction R11264. No gene is listed for this step.
* Alternative to steps 2-3: 2-Methylcitrate => (Z)-But-2-ene-1,2,3-tricarboxylate. 2-Methylcitrate <=> (Z)-But-2-ene-1,2,3-tricarboxylate + H2O (R04424, EC 4.2.1.79). Catalysed by 2-methylcitrate dehydratase: prpD (O3O_05490).
Step 4: (Z)-But-2-ene-1,2,3-tricarboxylate <=> (2S,3R)-3-Hydroxybutane-1,2,3-tricarboxylate. (2S,3R)-3-Hydroxybutane-1,2,3-tricarboxylate <=> (Z)-But-2-ene-1,2,3-tricarboxylate + H2O (R04425, EC 4.2.1.99). Catalysed by aconitate hydratase 2 / 2-methylisocitrate dehydratase: O3O_04410; aconitate hydratase A / 2-methylisocitrate dehydratase: O3O_11670.
Step 5: (2S,3R)-3-Hydroxybutane-1,2,3-tricarboxylate <=> Succinate. (2S,3R)-3-Hydroxybutane-1,2,3-tricarboxylate <=> Pyruvate + Succinate (R00409, EC 4.1.3.30). Catalysed by isocitrate/methylisocitrate lyase: O3O_01540; methylisocitrate lyase: prpB (O3O_05480).
Step 6: Succinate <=> Fumarate. Reaction R02164 (sdhA, sdhB, sdhC, sdhD, O3O_02525, O3O_02520, O3O_02515, O3O_02510), as in step 8 of reaction sequence 3.
Step 7: Fumarate <=> (S)-Malate. Reaction R01082 (O3O_02095, O3O_13460, fumC), as in step 9 of reaction sequence 3.
Step 8: (S)-Malate => Oxaloacetate. Reaction R00342 (O3O_22860), as in step 10 of reaction sequence 3. Alternatively: Reaction R00361 (O3O_17240), as in step 10 of reaction sequence 3.

Reaction sequence 5:
Step 1: Acetyl-CoA + Oxaloacetate <=> Citrate. Reaction R00351 (gltA, O3O_05485), as in step 1 of reaction sequence 3.
Step 2: Citrate => cis-Aconitate. Reaction R01325 (O3O_07475, O3O_11670, O3O_04410), as in step 2 of reaction sequence 3.
Step 3: cis-Aconitate => Isocitrate. Reaction R01900 (O3O_07475, O3O_11670, O3O_04410), as in step 2 of reaction sequence 3.
Step 4: Isocitrate => Glyoxylate. Isocitrate <=> Succinate + Glyoxylate (R00479, EC 4.1.3.1). Catalysed by isocitrate/methylisocitrate lyase: O3O_01540.
Step 5: Acetyl-CoA + Glyoxylate <=> (S)-Malate. (S)-Malate + CoA <=> Acetyl-CoA + H2O + Glyoxylate (R00472, EC 2.3.3.9). Catalysed by malate synthase: O3O_01535, O3O_21570.
Step 6: (S)-Malate <=> Oxaloacetate. Reaction R00342 (O3O_22860), as in step 10 of reaction sequence 3.

Reaction sequence 6:
Step 1: beta-D-Glucose 6-phosphate => D-Glucono-1,5-lactone 6-phosphate. Reaction R02736 (O3O_14950), as in step 1 of reaction sequence 1.
Step 2: D-Glucono-1,5-lactone 6-phosphate => 6-Phospho-D-gluconate. Reaction R02035 (O3O_07455), as in step 2 of reaction sequence 1.
Step 3: 6-Phospho-D-gluconate => 2-Dehydro-3-deoxy-6-phospho-D-gluconate. 6-Phospho-D-gluconate <=> 2-Dehydro-3-deoxy-6-phospho-D-gluconate + H2O (R02036, EC 4.2.1.12). Catalysed by phosphogluconate dehydratase: O3O_14945.
Step 4: 2-Dehydro-3-deoxy-6-phospho-D-gluconate <=> D-Glyceraldehyde 3-phosphate + Pyruvate (R05605, EC 4.1.2.14). Catalysed by 2-dehydro-3-deoxyphosphogluconate aldolase / (4S)-4-hydroxy-2-oxoglutarate aldolase: O3O_14940.

Reaction sequence 7:
Step 1: Glycine + Lipoylprotein <=> [Protein]-S8-aminomethyldihydrolipoyllysine + CO2 (R03425, EC 1.4.4.2). Catalysed by glycine cleavage system P protein (glycine dehydrogenase): O3O_20700.
Step 2: [Protein]-S8-aminomethyldihydrolipoyllysine + Tetrahydrofolate <=> Dihydrolipoylprotein + 5,10-Methylenetetrahydrofolate + Ammonia (R04125, EC 2.1.2.10). Catalysed by glycine cleavage system T protein (aminomethyltransferase): gcvT (O3O_20710).
Step 3: Dihydrolipoylprotein => Lipoylprotein. Dihydrolipoylprotein + NAD+ <=> Lipoylprotein + NADH + H+ (R03815, EC 1.8.1.4). Catalysed by dihydrolipoyl dehydrogenase: O3O_04400.
Step 4: From the substrate of step 2: Glycine + Tetrahydrofolate => Ammonia + 5,10-Methylenetetrahydrofolate. Glycine + Tetrahydrofolate + NAD+ <=> 5,10-Methylenetetrahydrofolate + Ammonia + CO2 + NADH + H+ (R01221, EC 1.4.1.27). Catalysed by glycine cleavage system P protein (glycine dehydrogenase): O3O_20700; dihydrolipoyl dehydrogenase: O3O_04400; glycine cleavage system T protein (aminomethyltransferase): gcvT; glycine cleavage system H protein: O3O_20705.

Reaction sequence 8:
Step 1: 3-Phospho-D-glycerate => 3-Phosphonooxypyruvate. 3-Phospho-D-glycerate + NAD+ <=> 3-Phosphonooxypyruvate + NADH + H+ (R01513, EC 1.1.1.95). Catalysed by D-3-phosphoglycerate dehydrogenase / 2-oxoglutarate reductase: O3O_20745.
Step 2: 3-Phosphonooxypyruvate => O-Phospho-L-serine. O-Phospho-L-serine + 2-Oxoglutarate <=> 3-Phosphonooxypyruvate + L-Glutamate (R04173, EC 2.6.1.52). Catalysed by phosphoserine aminotransferase: O3O_08475.
Step 3: O-Phospho-L-serine => L-Serine. O-Phospho-L-serine + H2O <=> L-Serine + Orthophosphate (R00582, EC 3.1.3.3). Catalysed by phosphoserine phosphatase: serB (O3O_03775).

Reaction sequence 9:
Step 1: Pyruvate + Thiamin diphosphate => 2-(alpha-Hydroxyethyl)thiamine diphosphate. Pyruvate + Thiamin diphosphate <=> 2-(alpha-Hydroxyethyl)thiamine diphosphate + CO2 (R00014, EC 1.2.4.1). Catalysed by pyruvate dehydrogenase E1 component: aceE (O3O_04390).
Step 2: 2-(alpha-Hydroxyethyl)thiamine diphosphate + Enzyme N6-(lipoyl)lysine <=> [Dihydrolipoyllysine-residue acetyltransferase] S-acetyldihydrolipoyllysine + Thiamin diphosphate (R03270, EC 1.2.4.1). Catalysed by pyruvate dehydrogenase E1 component: aceE.
Step 3: [Dihydrolipoyllysine-residue acetyltransferase] S-acetyldihydrolipoyllysine => Acetyl-CoA + Enzyme N6-(dihydrolipoyl)lysine. Acetyl-CoA + Enzyme N6-(dihydrolipoyl)lysine <=> CoA + [Dihydrolipoyllysine-residue acetyltransferase] S-acetyldihydrolipoyllysine (R02569, EC 2.3.1.12). Catalysed by pyruvate dehydrogenase E2 component (dihydrolipoyllysine-residue acetyltransferase): aceF (O3O_04395).
* Alternative to steps 1-3: Pyruvate => Acetyl-CoA. Pyruvate + CoA + NAD+ <=> Acetyl-CoA + CO2 + NADH + H+ (R00209, EC 1.2.1.104). Catalysed by pyruvate dehydrogenase E1 component: aceE; dihydrolipoyl dehydrogenase: O3O_04400; pyruvate dehydrogenase E2 component (dihydrolipoyllysine-residue acetyltransferase): aceF. Alternatively: 2 Reduced ferredoxin + Acetyl-CoA + CO2 + 2 H+ <=> 2 Oxidized ferredoxin + Pyruvate + CoA (R01196, EC 1.2.7.1). Catalysed by pyruvate-ferredoxin/flavodoxin oxidoreductase: O3O_12045. Alternatively: Pyruvate + CoA + Oxidized flavodoxin <=> Acetyl-CoA + CO2 + Reduced flavodoxin (R10866, EC 1.2.8.1). Catalysed by pyruvate-ferredoxin/flavodoxin oxidoreductase: O3O_12045.
Step 4: Enzyme N6-(dihydrolipoyl)lysine => Enzyme N6-(lipoyl)lysine. Reaction R07618 (O3O_04400), as in step 6 of reaction sequence 3.

Reaction sequence 10:
Step 1: L-Serine => O-Acetyl-L-serine. L-Serine + Acetyl-CoA <=> O-Acetyl-L-serine + CoA (R00586, EC 2.3.1.30). Catalysed by serine O-acetyltransferase: cysE (O3O_24880).
Step 2: O-Acetyl-L-serine + Hydrogen sulfide => L-Cysteine. O-Acetyl-L-serine + Hydrogen sulfide <=> L-Cysteine + Acetate (R00897, EC 2.5.1.47). Catalysed by cysteine synthase: O3O_18320.

Reaction sequence 11:
Step 1: Acetyl-CoA <=> Acetyl phosphate. Acetyl-CoA + Orthophosphate <=> CoA + Acetyl phosphate (R00230, EC 2.3.1.8). Catalysed by phosphate acetyltransferase: O3O_17625.
Step 2: Acetyl phosphate <=> Acetate. ATP + Acetate <=> ADP + Acetyl phosphate (R00315, EC 2.7.2.1). Catalysed by acetate kinase: O3O_17620.

Reaction sequence 12 (genes listed for only part of it):
Step 1: CO2 + D-Ribulose 1,5-bisphosphate => 3-Phospho-D-glycerate. Reaction R00024. No gene is listed for this step.
Step 2: 3-Phospho-D-glycerate <=> 3-Phospho-D-glyceroyl phosphate. Reaction R01512 (pgk), as in step 7 of reaction sequence 2.
Step 3: 3-Phospho-D-glyceroyl phosphate <=> D-Glyceraldehyde 3-phosphate. Reaction R01061 (O3O_12215, gapA), as in step 6 of reaction sequence 2.
Step 4: D-Glyceraldehyde 3-phosphate <=> Glycerone phosphate. Reaction R01015 (tpiA), as in step 5 of reaction sequence 2.
Step 5: D-Glyceraldehyde 3-phosphate + Glycerone phosphate <=> D-Fructose 1,6-bisphosphate. Reaction R01068 (O3O_20805, O3O_16660), as in step 4 of reaction sequence 2.
Step 6: D-Fructose 1,6-bisphosphate => D-Fructose 6-phosphate. D-Fructose 1,6-bisphosphate + H2O <=> D-Fructose 6-phosphate + Orthophosphate (R00762, EC 3.1.3.11). Catalysed by fructose-1,6-bisphosphatase II: glpX (O3O_01100), O3O_20855; fructose-1,6-bisphosphatase I: O3O_02905.
Step 7: D-Fructose 6-phosphate + D-Glyceraldehyde 3-phosphate <=> D-Erythrose 4-phosphate + D-Xylulose 5-phosphate. Reaction R01067 (O3O_18525, O3O_20875), as in step 8 of reaction sequence 1.
Step 8: D-Erythrose 4-phosphate + Glycerone phosphate => Sedoheptulose 1,7-bisphosphate. Sedoheptulose 1,7-bisphosphate <=> Glycerone phosphate + D-Erythrose 4-phosphate (R01829, EC 4.1.2.13). Catalysed by fructose-bisphosphate aldolase, class II: O3O_20805; fructose-bisphosphate aldolase, class I: O3O_16660.
Step 9: From the product of step 7: D-Erythrose 4-phosphate + D-Fructose 6-phosphate <=> Sedoheptulose 7-phosphate + D-Glyceraldehyde 3-phosphate. Reaction R08575 (O3O_03880, O3O_18520), as in step 7 of reaction sequence 1.
Step 10: From the product of step 8: Sedoheptulose 1,7-bisphosphate => Sedoheptulose 7-phosphate. Reaction R01845. No gene is listed for this step.
Step 11: Sedoheptulose 7-phosphate + D-Glyceraldehyde 3-phosphate <=> D-Ribose 5-phosphate + D-Xylulose 5-phosphate. Reaction R01641 (O3O_18525, O3O_20875), as in step 6 of reaction sequence 1.
Step 12: D-Ribose 5-phosphate <=> D-Ribulose 5-phosphate. Reaction R01056 (O3O_20750, O3O_01935), as in step 5 of reaction sequence 1.
Step 13: From the product of step 11: D-Xylulose 5-phosphate <=> D-Ribulose 5-phosphate. Reaction R01529 (O3O_23510), as in step 4 of reaction sequence 1.
Step 14: D-Ribulose 5-phosphate => D-Ribulose 1,5-bisphosphate. Reaction R01523. No gene is listed for this step.

Reaction sequence 13 (genes listed for only part of it):
Step 1: Acetyl-CoA <=> Pyruvate. Reaction R01196 (O3O_12045), as in the alternative to steps 1-3 of reaction sequence 9. Alternatively: Reaction R10866 (O3O_12045), as in the alternative to steps 1-3 of reaction sequence 9.
Step 2: Pyruvate => Phosphoenolpyruvate. ATP + Pyruvate + H2O <=> AMP + Phosphoenolpyruvate + Orthophosphate (R00199, EC 2.7.9.2). Catalysed by pyruvate, water dikinase: O3O_13915.
Step 3: Phosphoenolpyruvate => Oxaloacetate. Orthophosphate + Oxaloacetate <=> H2O + Phosphoenolpyruvate + CO2 (R00345, EC 4.1.1.31). Catalysed by phosphoenolpyruvate carboxylase: O3O_01295.
Step 4: Oxaloacetate <=> (S)-Malate. Reaction R00342 (O3O_22860), as in step 10 of reaction sequence 3.
Step 5: (S)-Malate <=> Fumarate. Reaction R01082 (O3O_02095, O3O_13460, fumC), as in step 9 of reaction sequence 3.
Step 6: Fumarate <=> Succinate. Reaction R02164 (sdhA, sdhB, sdhC, sdhD, O3O_02525, O3O_02520, O3O_02515, O3O_02510), as in step 8 of reaction sequence 3.
Step 7: Succinate <=> Succinyl-CoA. Reaction R00405 (O3O_07290, sucC), as in step 7 of reaction sequence 3.
Step 8: Succinyl-CoA <=> 2-Oxoglutarate. Reaction R01197. No gene is listed for this step.
Step 9: 2-Oxoglutarate <=> Isocitrate. Reaction R00267 (O3O_10740), as in step 3 of reaction sequence 3.
Step 10: Isocitrate => cis-Aconitate. Reaction R01900 (O3O_07475, O3O_11670, O3O_04410), as in step 2 of reaction sequence 3.
Step 11: cis-Aconitate => Citrate. Reaction R01325 (O3O_07475, O3O_11670, O3O_04410), as in step 2 of reaction sequence 3.
Step 12: Citrate => (3S)-Citryl-CoA. Reaction R01322. No gene is listed for this step.
Step 13: (3S)-Citryl-CoA => Oxaloacetate + Acetyl-CoA. Reaction R00354. No gene is listed for this step.

Further reactions:
* Acetyl-CoA => Malonyl-CoA. ATP + Acetyl-CoA + HCO3- <=> ADP + Orthophosphate + Malonyl-CoA (R00742, EC 6.4.1.2). Catalysed by acetyl-CoA carboxylase, biotin carboxylase subunit: O3O_22960; acetyl-CoA carboxylase carboxyl transferase subunit alpha: O3O_04735; acetyl-CoA carboxylase carboxyl transferase subunit beta: O3O_17720; acetyl-CoA carboxylase biotin carboxyl carrier protein: O3O_22955.
* 3-Hydroxypropionyl-CoA => Propenoyl-CoA. 3-Hydroxypropionyl-CoA <=> Propenoyl-CoA + H2O (R03045, EC 4.2.1.17). Catalysed by 3-hydroxyacyl-CoA dehydrogenase / enoyl-CoA hydratase / 3-hydroxybutyryl-CoA epimerase: fadJ (O3O_17845); 3-hydroxyacyl-CoA dehydrogenase / enoyl-CoA hydratase / 3-hydroxybutyryl-CoA epimerase / enoyl-CoA isomerase: fadB (O3O_00700).
* (R)-Methylmalonyl-CoA <=> Succinyl-CoA (R00833, EC 5.4.99.2). Catalysed by methylmalonyl-CoA mutase: O3O_20760, O3O_20765.
* Crotonoyl-CoA <=> (S)-3-Hydroxybutanoyl-CoA. (S)-3-Hydroxybutanoyl-CoA <=> Crotonoyl-CoA + H2O (R03026, EC 4.2.1.17). Catalysed by 3-hydroxyacyl-CoA dehydrogenase / enoyl-CoA hydratase / 3-hydroxybutyryl-CoA epimerase: fadJ; 3-hydroxyacyl-CoA dehydrogenase / enoyl-CoA hydratase / 3-hydroxybutyryl-CoA epimerase / enoyl-CoA isomerase: fadB.
* (S)-3-Hydroxybutanoyl-CoA <=> Acetoacetyl-CoA. (S)-3-Hydroxybutanoyl-CoA + NAD+ <=> Acetoacetyl-CoA + NADH + H+ (R01975, EC 1.1.1.35). Catalysed by 3-hydroxyacyl-CoA dehydrogenase / enoyl-CoA hydratase / 3-hydroxybutyryl-CoA epimerase: fadJ; 3-hydroxyacyl-CoA dehydrogenase / enoyl-CoA hydratase / 3-hydroxybutyryl-CoA epimerase / enoyl-CoA isomerase: fadB.
* Acetoacetyl-CoA <=> Acetyl-CoA. 2 Acetyl-CoA <=> CoA + Acetoacetyl-CoA (R00238, EC 2.3.1.9). Catalysed by acetyl-CoA C-acetyltransferase: O3O_20360.
* Hydrogen peroxide => Oxygen. 2 Hydrogen peroxide <=> Oxygen + 2 H2O (R00009, EC 1.11.1.6). Catalysed by catalase: katE (O3O_14315).
* Glycine => L-Serine. 5,10-Methylenetetrahydrofolate + Glycine + H2O <=> Tetrahydrofolate + L-Serine (R00945, EC 2.1.2.1). Catalysed by glycine hydroxymethyltransferase: glyA (O3O_18990).
* (S)-Malate <=> Pyruvate. (S)-Malate + NAD+ <=> Pyruvate + CO2 + NADH + H+ (R00214, EC 1.1.1.38). Catalysed by malate dehydrogenase (oxaloacetate-decarboxylating): O3O_12530.
* Acetate => Acetyl-CoA. ATP + Acetate + CoA <=> AMP + Diphosphate + Acetyl-CoA (R00235, EC 6.2.1.1). Catalysed by acetyl-CoA synthetase: O3O_01850.
* CO2 => Formate. CO2 + Hydrogen <=> Formate (R12754, EC 1.17.98.5). Catalysed by formate dehydrogenase (hydrogenase) / hydrogen-dependent carbon dioxide reductase: O3O_01900, O3O_01905.
* 10-Formyltetrahydrofolate => 5,10-Methenyltetrahydrofolate. 5,10-Methenyltetrahydrofolate + H2O <=> 10-Formyltetrahydrofolate + H+ (R01655, EC 3.5.4.9). Catalysed by methylenetetrahydrofolate dehydrogenase (NADP+) / methenyltetrahydrofolate cyclohydrolase: O3O_06440.
* 5,10-Methenyltetrahydrofolate => 5,10-Methylenetetrahydrofolate. 5,10-Methylenetetrahydrofolate + NADP+ <=> 5,10-Methenyltetrahydrofolate + NADPH (R01220, EC 1.5.1.5). Catalysed by methylenetetrahydrofolate dehydrogenase (NADP+) / methenyltetrahydrofolate cyclohydrolase: O3O_06440.
* 5,10-Methylenetetrahydrofolate => 5-Methyltetrahydrofolate. 5-Methyltetrahydrofolate + NAD+ <=> 5,10-Methylenetetrahydrofolate + NADH + H+ (R07168, EC 1.5.1.54). Catalysed by methylenetetrahydrofolate reductase (NADH): metF (O3O_01220).
* 2-Dehydro-3-deoxy-D-gluconate => 2-Dehydro-3-deoxy-6-phospho-D-gluconate. ATP + 2-Dehydro-3-deoxy-D-gluconate <=> ADP + 2-Dehydro-3-deoxy-6-phospho-D-gluconate (R01541, EC 2.7.1.45). Catalysed by 2-dehydro-3-deoxygluconokinase: O3O_24405.
* Oxaloacetate => Phosphoenolpyruvate. ATP + Oxaloacetate <=> ADP + Phosphoenolpyruvate + CO2 (R00341, EC 4.1.1.49). Catalysed by phosphoenolpyruvate carboxykinase (ATP): O3O_23595.
* (S)-Malate <=> Pyruvate + CO2. (S)-Malate + NADP+ <=> Pyruvate + CO2 + NADPH + H+ (R00216, EC 1.1.1.40). Catalysed by malate dehydrogenase (oxaloacetate-decarboxylating)(NADP+): O3O_18515.
* D-Ribose 5-phosphate <=> 5-Phospho-alpha-D-ribose 1-diphosphate. ATP + D-Ribose 5-phosphate <=> AMP + 5-Phospho-alpha-D-ribose 1-diphosphate (R01049, EC 2.7.6.1). Catalysed by ribose-phosphate pyrophosphokinase: O3O_11000.
* Succinate semialdehyde <=> 4-Hydroxybutanoic acid. 4-Hydroxybutanoic acid + NAD+ <=> Succinate semialdehyde + NADH + H+ (R01644, EC 1.1.1.61). Catalysed by 4-hydroxybutyrate dehydrogenase / sulfolactaldehyde 3-reductase: O3O_00840.
* (S)-3-Hydroxybutanoyl-CoA <=> Acetoacetyl-CoA. (S)-3-Hydroxybutanoyl-CoA + NADP+ <=> Acetoacetyl-CoA + NADPH + H+ (R01976, EC 1.1.1.157). Catalysed by 3-hydroxybutyryl-CoA dehydrogenase: O3O_12135.
* 2-Oxoglutarate => Succinyl-CoA. 2-Oxoglutarate + CoA + NAD+ <=> Succinyl-CoA + CO2 + NADH + H+ (R08549, EC 1.2.1.105). Catalysed by 2-oxoglutarate dehydrogenase E1 component: sucA; dihydrolipoyl dehydrogenase: O3O_04400; 2-oxoglutarate dehydrogenase E2 component (dihydrolipoamide succinyltransferase): O3O_07280.
* alpha-D-Glucose 6-phosphate <=> beta-D-Fructose 6-phosphate (R02740, EC 5.3.1.9). Catalysed by glucose-6-phosphate isomerase: pgi.
* L-Serine => Ammonia + Pyruvate. L-Serine <=> Pyruvate + Ammonia (R00220, EC 4.3.1.17, 4.3.1.19). Catalysed by L-serine dehydratase: O3O_14745, O3O_20140, O3O_22265; threonine dehydratase: O3O_00335, O3O_22290.
* Ammonia => Carbamoyl phosphate. ATP + Ammonia + HCO3- <=> ADP + Carbamoyl phosphate + H2O (R00150, EC 2.7.2.2). Catalysed by carbamate kinase: O3O_05415, O3O_06400, O3O_20550.
* Formate => CO2. Formate + NAD+ <=> H+ + CO2 + NADH (R00519, EC 1.17.1.9). Catalysed by formate dehydrogenase major subunit: O3O_00940, O3O_00945; formate dehydrogenase iron-sulfur subunit: O3O_00935; formate dehydrogenase subunit gamma: O3O_00930.
* D-Gluconic acid => 6-Phospho-D-gluconate. ATP + D-Gluconic acid <=> ADP + 6-Phospho-D-gluconate (R01737, EC 2.7.1.12). Catalysed by gluconokinase: idnK (O3O_03095), gntK (O3O_23780).
* Formaldehyde => Formate. S-Formylglutathione + H2O <=> Formate + Glutathione (R00527, EC 3.1.2.12). Catalysed by S-formylglutathione hydrolase: O3O_05595, O3O_16960.
* Formaldehyde => Formate. S-(Hydroxymethyl)glutathione + NAD+ <=> S-Formylglutathione + NADH + H+ (R06983, EC 1.1.1.284). Catalysed by S-(hydroxymethyl)glutathione dehydrogenase / alcohol dehydrogenase: O3O_05600.

Name of this pathway: Carbon metabolism - Escherichia coli O104:H4 2009EL-2071 (EAEC)
KEGG pathway eso01200
Class: Pathway map

Carbon metabolism is the most basic aspect of life. This map presents an overall view of central carbon metabolism, where the number of carbons is shown for each compound denoted by a circle, excluding a cofactor (CoA, CoM, THF, or THMPT) that is replaced by an asterisk. The map contains carbon utilization pathways of glycolysis (map00010), pentose phosphate pathway (map00030), and citrate cycle (map00020), and six known carbon fixation pathways (map00710 and map00720) as well as some pathways of methane metabolism (map00680). The six carbon fixation pathways are: (1) reductive pentose phosphate cycle (Calvin cycle) in plants and cyanobacteria that perform oxygenic photosynthesis, (2) reductive citrate cycle in photosynthetic green sulfur bacteria and some chemolithoautotrophs, (3) 3-hydroxypropionate bi-cycle in photosynthetic green nonsulfur bacteria, two variants of 4-hydroxybutyrate pathways in Crenarchaeota called (4) hydroxypropionate-hydroxybutyrate cycle and (5) dicarboxylate-hydroxybutyrate cycle, and (6) reductive acetyl-CoA pathway in methanogenic bacteria.

Modules complete in this genome:
* Serine biosynthesis, glycerate-3P => serine (M00020)
* Cysteine biosynthesis, serine => cysteine (M00021)
* Citrate cycle, first carbon oxidation, oxaloacetate => 2-oxoglutarate (M00010)
* Citrate cycle, second carbon oxidation, 2-oxoglutarate => oxaloacetate (M00011)
* Glyoxylate cycle (M00012)
* Glycolysis, core module involving three-carbon compounds (M00002)
* Pentose phosphate pathway (Pentose phosphate cycle) (M00004)
* PRPP biosynthesis, ribose-5P => PRPP (M00005)
* Pentose phosphate pathway, oxidative phase, glucose-6P => ribulose-5P (M00006)
* Glycolysis (Embden-Meyerhof pathway), glucose => pyruvate (M00001)
* Pentose phosphate pathway, non-oxidative phase, fructose-6P => ribose-5P (M00007)
* Entner-Doudoroff pathway, glucose-6P => glyceraldehyde-3P + pyruvate (M00008)
* Citrate cycle (TCA cycle, Krebs cycle) (M00009)
* Glycine cleavage system (M00621)
* Phosphate acetyltransferase-acetate kinase pathway, acetyl-CoA => acetate (M00579)
* CAM (Crassulacean acid metabolism), dark (M00168)
* Pyruvate oxidation, pyruvate => acetyl-CoA (M00307)
* Methylcitrate cycle (M00982)
